Phosphonate and phosphinate metabolism in Campylobacter concisus (strain 13826)
Subsystem of Path2Models BMID000000141824, a genome-scale metabolic model of Campylobacter concisus (strain 13826). It holds 1 reaction and 1 gene.
The model assigns no subsystems; reactions are grouped by the KEGG pathway of their KEGG reaction, so a group may be only a fragment of its pathway. Arrows are two-way because the pipeline did not curate directions.

reaction | equation | compartment | EC | gene rule | PMID
MNXR18463_i: acetyl-CoA:demethylphosphinothricin N-acetyltransferase | H(+) + CoA + N-acetyl demethylphosphinothricin <=> acetyl-CoA(4-) + demethyl-phosphinothricin | intracellular | 2.3.1.- | CCC13826_1712 | -